Phenylalanine, tyrosine and tryptophan biosynthesis in Ruminococcus sp. CAG:330
Subsystem of 1262954.0 (lanl/friendlyNets), a genome-scale metabolic model of Ruminococcus sp. CAG:330. It holds 19 reactions and 15 genes.
The model file names no subsystems; reactions are grouped by the subsystem or pathway that their identifiers have in BiGG, VMH, KEGG or MetaCyc, so a group may be only a fragment of its pathway.

1. L-arogenate:NADP+ oxidoreductase (rxn00526_c0), EC 1.3.1.78, 1.3.1.79
   Pretyrosine + NADP => L-Tyrosine + NADPH + CO2  (cytosol)
   Genes: CDE13426.1

2. ATP:shikimate 3-phosphotransferase (rxn01739_c0), EC 2.7.1.71
   Shikimate + ATP => 3-phosphoshikimate + ADP + H+  (cytosol)
   Genes: CDE12815.1 or CDE12477.1

3. Phosphoenolpyruvate:3-phosphoshikimate 5-O-(1-carboxyvinyl)-transferase (rxn02476_c0), EC 2.5.1.19
   Phosphoenolpyruvate + 3-phosphoshikimate <=> Phosphate + 5-O--1-Carboxyvinyl-3-phosphoshikimate  (cytosol)
   Genes: CDE11426.1

4. 5-O-(1-Carboxyvinyl)-3-phosphoshikimate phosphate-lyase (chorismate-forming) (rxn01255_c0), EC 4.2.3.5
   5-O--1-Carboxyvinyl-3-phosphoshikimate => Phosphate + Chorismate  (cytosol)
   Genes: CDE13099.1

5. Chorismate pyruvate-lyase (amino-accepting) (rxn00727_c0), EC 4.1.3.27
   Chorismate + L-Glutamine => Anthranilate + Pyruvate + L-Glutamate + H+  (cytosol)
   Genes: CDE11695.1

6. N-(5-Phospho-D-ribosyl)anthranilate:pyrophosphate phosphoribosyl-transferase (rxn00791_c0), EC 2.4.2.18
   Anthranilate + PRPP => PPi + H+ + N-5-phosphoribosyl-anthranilate  (cytosol)
   Genes: CDE11694.1

7. N-(5-Phospho-beta-D-ribosyl)anthranilate ketol-isomerase (rxn02508_c0), EC 5.3.1.24
   N-5-phosphoribosyl-anthranilate <=> 1-(2-carboxyphenylamino)-1-deoxyribulose 5-phosphate  (cytosol)
   Genes: CDE11692.1

8. 1-(2-Carboxyphenylamino)-1-deoxy-D-ribulose-5-phosphate carboxy-lyase(cyclizing) (rxn02507_c0), EC 4.1.1.48
   H+ + 1-(2-carboxyphenylamino)-1-deoxyribulose 5-phosphate => H2O + CO2 + Indoleglycerol phosphate  (cytosol)
   Genes: CDE11693.1

9. (1S,2R)-1-C-(indol-3-yl)glycerol 3-phosphate D-glyceraldehyde-3-phosphate-lyase (rxn01682_c0), EC 4.1.2.8, 4.2.1.20
   Indoleglycerol phosphate <=> Glyceraldehyde3-phosphate + indol  (cytosol)
   Genes: CDE11691.1 and CDE11690.1

10. L-serine hydro-lyase (adding indole; L-tryptophan-forming) (rxn00474_c0), EC 4.2.1.122, 4.2.1.20
   L-Serine + indol => L-Tryptophan + H2O  (cytosol)
   Genes: CDE11691.1 and CDE11690.1

11. chorismate pyruvate-lyase (amino-accepting; anthranilate-forming) (rxn00726_c0), EC 4.1.3.27
   NH3 + Chorismate => H2O + Pyruvate + H+ + Anthranilate  (cytosol)
   Genes: CDE11695.1

12. Chorismate pyruvatemutase (rxn01256_c0), EC 5.4.99.5
   Chorismate => Prephenate  (cytosol)

13. Prephenate:NAD+ oxidoreductase(decarboxylating) (rxn01268_c0), EC 1.3.1.12
   Prephenate + NAD => p-hydroxyphenylpyruvate + NADH + CO2  (cytosol)
   Genes: CDE11426.1

14. prephenate hydro-lyase (decarboxylating; phenylpyruvate-forming) (rxn01000_c0), EC 4.2.1.51, 4.2.1.91
   H+ + Prephenate => H2O + CO2 + Phenylpyruvate  (cytosol)

15. Shikimate:NADP+ 3-oxidoreductase (rxn01740_c0), EC 1.1.1.25, 1.1.1.282
   NADP + Shikimate <=> 3-Dehydroshikimate + NADPH + H+  (cytosol)
   Genes: CDE12476.1

16. Phosphoenolpyruvate:D-erythrose-4-phosphate C-(1-carboxyvinyl)transferase (phosphate hydrolysing, 2-carboxy-2-oxoethyl-forming) (rxn01332_c0), EC 2.5.1.54, 4.1.2.15
   H2O + Phosphoenolpyruvate + D-Erythrose4-phosphate => Phosphate + DAHP  (cytosol)
   Genes: CDE12207.1

17. 2-Dehydro-3-deoxy-D-arabino-heptonate 7-phosphate phosphate-lyase (cyclyzing) (rxn02212_c0), EC 4.2.3.4
   DAHP => 5-Dehydroquinate + Phosphate  (cytosol)
   Genes: CDE11427.1

18. 3-Dehydroquinate hydro-lyase (rxn02213_c0), EC 4.2.1.10
   5-Dehydroquinate => H2O + 3-Dehydroshikimate  (cytosol)
   Genes: CDE11778.1

19. L-arogenate:NAD+ oxidoreductase (rxn00525_c0), EC 1.3.1.43, 1.3.1.79
   NAD + Pretyrosine => NADH + CO2 + L-Tyrosine  (cytosol)
   Genes: CDE13426.1